De Novo Triacylglycerol Biosynthesis TG(a-21:0/14:0/i-18:0) (SMP0037975, PW038879)

Organism: Homo sapiens
Category: Metabolite Pathway / Metabolic

Reactions
1. NADH + Dihydroxyacetone phosphate + Hydrogen Ion => NAD + Glycerol 3-phosphate; catalysed by Glycerol-3-phosphate dehydrogenase [NAD(+)], cytoplasmic (GPD1)
2. Anteisoheneicosanoyl-CoA + Glycerol 3-phosphate => Coenzyme A + LPA(a-21:0/0:0); catalysed by Glycerol-3-phosphate acyltransferase 1, mitochondrial (GPAM)
3. LPA(a-21:0/0:0) + Tetradecanoyl-CoA => Coenzyme A + PA(a-21:0/14:0); catalysed by 1-acyl-sn-glycerol-3-phosphate acyltransferase alpha (AGPAT1)
4. Water + PA(a-21:0/14:0) => DG(a-21:0/14:0/0:0) + Phosphate; catalysed by Phosphatidate phosphatase LPIN1 (LPIN1)
5. DG(a-21:0/14:0/0:0) + Isooctadecanoyl-CoA => Coenzyme A + TG(a-21:0/14:0/i-18:0); catalysed by Diacylglycerol O-acyltransferase 1 (DGAT1)

Linked pathways
Glycolysis via Dihydroxyacetone phosphate

Proteins
Glycerol-3-phosphate acyltransferase 1, mitochondrial (GPAM, Q9HCL2); Glycerol-3-phosphate dehydrogenase [NAD(+)], cytoplasmic (GPD1, P21695); 1-acyl-sn-glycerol-3-phosphate acyltransferase alpha (AGPAT1, Q99943); Diacylglycerol O-acyltransferase 1 (DGAT1, O75907); Phosphatidate phosphatase LPIN1 (LPIN1, Q14693)

Metabolites
Anteisoheneicosanoyl-CoA; Coenzyme A; DG(a-21:0/14:0/0:0); Dihydroxyacetone phosphate; Glycerol 3-phosphate; Hydrogen Ion; Isooctadecanoyl-CoA; LPA(a-21:0/0:0); NAD; NADH; PA(a-21:0/14:0); Phosphate; TG(a-21:0/14:0/i-18:0); Tetradecanoyl-CoA; Water

Description
A triglyceride (TG, triacylglycerol, TAG, or triacylglyceride) is an ester derived from glycerol and three fatty acids. Triglycerides are the main constituents of body fat in humans and other animals, as well as vegetable fat. They are also present in the blood to enable the bidirectional transference of adipose fat and blood glucose from the liver, and are a major component of human skin oils. (Wikipedia) De novo biosynthesis of triglycerides is also known as the phosphatidic acid pathway, and it is mainly associated with the liver and adipose tissue. All membrane-localized enzymes are coloured dark green in the image. First, dihydroxyacetone phosphate (or glycerone phosphate) from glycolysis is used by the cytosolic enzyme glycerol-3-phosphate dehydrogenase [NAD(+)] to synthesize sn-glycerol 3-phosphate. Second, the mitochondrial outer membrane enzyme glycerol-3-phosphate acyltransferase esterifies an acyl-group to the sn-1 position of sn-glycerol 3-phosphate to form 1-acyl-sn-glycerol 3-phosphate (lysophosphatidic acid or LPA). The next three steps are localized to the endoplasmic reticulum membrane. The enzyme 1-acyl-sn-glycerol-3-phosphate acyltransferase converts LPA into phosphatidic acid (1,2-diacyl-sn-glycerol 3-phosphate) by esterifying an acyl-group to the sn-2 position of the glycerol backbone. Next, magnesium-dependent phosphatidate phosphatase catalyzes the conversion of phosphatidic acid into diacylglycerol. Last, the enzyme diacylglycerol O-acyltransferase synthesizes triacylglycerol from diacylglycerol and a fatty acyl-CoA.

References
PMID 18238778, PMID 21873652, PMID 16214399, PMID 8944226, PMID 24549054, PMID 7772607, PMID 14702039, PMID 17974005